iAN840m (opencobra/cobratoolbox): Porphyrin metabolism
Organism: an organism or community that the file does not name
5 reactions and 5 genes.

reaction | equation | compartment | EC | gene rule | PMID
BTURx2: ATP:cob(I)yrinic acid a,c diamide Cobeta adenosyltransferase | ATP_C10H12N5O13P3 + Cob I yrinate diamide + 2 H_H → Adenosyl cobyrinate diamide + Inorganic triphosphate | cytosol | 2.5.1.17 | btuR | -
HEMN: coproporphyrinogen III:S adenosyl L methionine oxidoreductase(decarboxylating) | 2 S Adenosyl L methionine + Coproporphyrinogen III + 2 H_H → 2 CO2_CO2 + 2 5 Deoxyadenosine + 2 L Methionine + Protoporphyrinogen IX | cytosol | 1.3.99.22 | (hemN1) or (hemN2) | -
UBIBx1: NADH:cob(III)alamine_oxidoreductase | 2 Aquacobalamin_C62H99CoN13O15P + H_H + Nicotinamide adenine dinucleotide reduced → 2 Cob II alamin + 2 H2O_H2O + NAD+ | cytosol | 1.16.1.3 | fre | -
YPO0158: S Adenosyl L methionine:uroporphyrin III C methyltransferase | Dihydrosirohydrochlorin_C42H40N4O16 + 2 H_H + NAD+ → Nicotinamide adenine dinucleotide reduced + Sirohydrochlorin_C42H41N4O16 | cytosol | 1.3.1.76 | cysG | -
YPO015x1: S Adenosyl L methionine:uroporphyrin III C methyltransferase | Fe2_Fe + Sirohydrochlorin_C42H41N4O16 → 5 H_H + Siroheme_C42H36FeN4O16 | cytosol | 4.99.1.4 | cysG | -